De Novo Triacylglycerol Biosynthesis TG(22:0/i-15:0/i-19:0) (SMP0036590, PW037492)

Organism: Homo sapiens
Category: Metabolic

Description
A triglyceride (TG, triacylglycerol, TAG, or triacylglyceride) is an ester derived from glycerol and three fatty acids. Triglycerides are the main constituents of body fat in humans and other animals, as well as vegetable fat. They are also present in the blood to enable the bidirectional transference of adipose fat and blood glucose from the liver, and are a major component of human skin oils. (Wikipedia) De novo biosynthesis of triglycerides is also known as the phosphatidic acid pathway, and it is mainly associated with the liver and adipose tissue. All membrane-localized enzymes are coloured dark green in the image. First, dihydroxyacetone phosphate (or glycerone phosphate) from glycolysis is used by the cytosolic enzyme glycerol-3-phosphate dehydrogenase [NAD(+)] to synthesize sn-glycerol 3-phosphate. Second, the mitochondrial outer membrane enzyme glycerol-3-phosphate acyltransferase esterifies an acyl-group to the sn-1 position of sn-glycerol 3-phosphate to form 1-acyl-sn-glycerol 3-phosphate (lysophosphatidic acid or LPA). The next three steps are localized to the endoplasmic reticulum membrane. The enzyme 1-acyl-sn-glycerol-3-phosphate acyltransferase converts LPA into phosphatidic acid (1,2-diacyl-sn-glycerol 3-phosphate) by esterifying an acyl-group to the sn-2 position of the glycerol backbone. Next, magnesium-dependent phosphatidate phosphatase catalyzes the conversion of phosphatidic acid into diacylglycerol. Last, the enzyme diacylglycerol O-acyltransferase synthesizes triacylglycerol from diacylglycerol and a fatty acyl-CoA.

Proteins
Glycerol-3-phosphate acyltransferase 1, mitochondrial (GPAM, Q9HCL2); Glycerol-3-phosphate dehydrogenase [NAD(+)], cytoplasmic (GPD1, P21695); 1-acyl-sn-glycerol-3-phosphate acyltransferase alpha (AGPAT1, Q99943); Diacylglycerol O-acyltransferase 1 (DGAT1, O75907); Phosphatidate phosphatase LPIN1 (LPIN1, Q14693)

Metabolites
Coenzyme A; DG(22:0/i-15:0/0:0); Dihydroxyacetone phosphate; Docosanoyl-CoA; Glycerol 3-phosphate; Hydrogen Ion; Isononadecanoyl-CoA; Isopentadecanoyl-CoA; LPA(22:0/0:0); NAD; NADH; PA(22:0/i-15:0); Phosphate; TG(22:0/i-15:0/i-19:0); Water

Reactions
1. NADH + Dihydroxyacetone phosphate + Hydrogen Ion => NAD + Glycerol 3-phosphate; catalysed by Glycerol-3-phosphate dehydrogenase [NAD(+)], cytoplasmic (GPD1)
2. Docosanoyl-CoA + Glycerol 3-phosphate => Coenzyme A + LPA(22:0/0:0); catalysed by Glycerol-3-phosphate acyltransferase 1, mitochondrial (GPAM)
3. Isopentadecanoyl-CoA + LPA(22:0/0:0) => Coenzyme A + PA(22:0/i-15:0); catalysed by 1-acyl-sn-glycerol-3-phosphate acyltransferase alpha (AGPAT1)
4. PA(22:0/i-15:0) + Water => DG(22:0/i-15:0/0:0) + Phosphate; catalysed by Phosphatidate phosphatase LPIN1 (LPIN1)
5. DG(22:0/i-15:0/0:0) + Isononadecanoyl-CoA => Coenzyme A + TG(22:0/i-15:0/i-19:0); catalysed by Diacylglycerol O-acyltransferase 1 (DGAT1)

Linked pathways
Glycolysis via Dihydroxyacetone phosphate

References
PMID 18238778, PMID 21873652, PMID 16214399, PMID 8944226, PMID 24549054, PMID 7772607, PMID 14702039, PMID 17974005